Model Exported from COBRA Toolbox (emilpaulitz/PCM): MetaCyc:pyrimidine deoxyribonucleotides de novo biosynthesis II
Organism: an organism or community that the file does not name
5 reactions and 1 gene.

- Adenosine 5-triphosphate + H+, proton + dTDP -> Adenosine 5-diphosphate + dTTP in the chloroplast. ATP:dTDP phosphotransferase, encoded by ATShahdara_5G61810.
- Adenosine 5-diphosphate + dTTP -> Adenosine 5-triphosphate + H+, proton + dTDP in the chloroplast. ATP:dTDP phosphotransferase (reversible), encoded by ATShahdara_5G61810.
- H2O, water + H+, proton + dUTP -> Diphosphate, Pyrophosphate + dUMP in the chloroplast. dUTP nucleotidohydrolase, no gene assigned. Evidence and GPR from Uniprot or BRENDA
- Formate + Uridine triphosphate + H+, proton -> H2O, water + dUTP + CO2, carbon dioxide in the chloroplast. UTP:formate 2'-oxidoreductase, no gene assigned. Evidence and GPR from Uniprot or BRENDA
- H2O, water + dCTP -> 3 H+, proton + dUTP + Ammonia in the chloroplast. dCTP aminohydrolase, no gene assigned. Evidence and GPR from Uniprot or BRENDA